AGORA2 Streptococcus pneumoniae PNI0002: Reactions with no subsystem
Organism: Streptococcus pneumoniae PNI0002
4 reactions and 5 genes.

reaction | equation | compartment | EC | gene rule | PMID
ATPS4: ATP synthase (four protons for one ATP) | ADP [cytosol] + 4 H+ [extracellular space] + phosphate [cytosol] -> ATP [cytosol] + H2O [cytosol] + 3 H+ [cytosol] | several | 3.6.3.14 | PNI0002_RS07750 and unknown gene and PNI0002_RS07745 and unknown gene and PNI0002_RS07755 and unknown genes and PNI0002_RS07735 and PNI0002_RS07740 | -
TMAOR1: Trimethylamine N-oxide reductase (menaquinol 8) | H+ + Menaquinol 8 + Trimethylamine N-oxide -> H2O + Menaquinone 8 + trimethylamine | cytosol | 1.6.6.9 | - | -
bio1 | 0.0079397 10-Formyltetrahydrofolate + 0.0079397 2-Demethylmenaquinone 8 + 0.0079397 5-Methyltetrahydrofolate + 0.0079397 acyl carrier protein + 0.0018061 Peptidoglycan polymer (n subunits) + 0.0079397 Adenosylcobalamin + 0.0018061 Anteisoheptadecanoyllipoteichoic acid (n=24), linked, unsubstituted + 0.0018061 Anteisoheptadecanoyllipoteichoic acid (n=24), linked, N-acetyl-D-glucosamine + 0.0018061 Anteisoheptadecanoyllipoteichoic acid (n=24), linked, D-alanine substituted + 0.0018061 Anteisoheptadecanoyllipoteichoic acid (n=24), linked, glucose substituted + 0.26756 L-alanine + 0.0079397 S-Adenosyl-L-methionine + 0.1934 L-arginine + 0.14833 L-asparagine + 0.14833 L-aspartate + 41.2914 ATP + 0.0079397 calcium(2+) + 0.0079397 Chloride + 0.0085871 cardiolipin (tetraoctadecanoyl, n-C18:0) + 0.0085871 cardiolipin (14-methyl-hexadecanoyl, anteiso-C17) + 0.0085871 cardiolipin (15-methyl-hexadecanoyl, iso-C17) + 0.0079397 CoA + 0.0079397 Co2+ + 0.026124 CTP + 0.0079397 Cu2+ + 0.056954 L-cysteine + 0.016206 dATP + 0.01067 dCTP + 0.01067 dGTP + DNA replication + 0.016206 dTTP + 0.0079397 FAD + 0.0079397 Fe2+ + 0.0079397 Fe3+ + 0.261 L-glutamine + 0.261 L-glutamate + 0.40933 Glycine + 0.0018061 glycerol teichoic acid (n=45), linked, unsubstituted + 0.0018061 glycerol teichoic acid (n=45), linked, D-ala substituted + 0.0018061 glycerol teichoic acid (n=45), linked, glucose substituted + 0.0079397 Reduced glutathione + 0.042403 GTP + 41.257 H+ + 0.081948 L-histidine + 0.0018061 Isoheptadecanoyllipoteichoic acid (n=24), linked, unsubstituted + 0.0018061 Isoheptadecanoyllipoteichoic acid (n=24), linked, N-acetyl-D-glucosamine + 0.0018061 Isoheptadecanoyllipoteichoic acid (n=24), linked, D-alanine substituted + 0.0018061 Isoheptadecanoyllipoteichoic acid (n=24), linked, glucose substituted + 0.27043 L-isoleucine + 0.0079397 potassium + 0.34746 L-leucine + 0.3237 L-lysine + 0.1135 L-methionine + 0.0079397 magnesium + 0.0079397 Mn2+ + 0.0079397 Menaquinone 8 + 0.0079397 NAD+ + 0.0079397 NADP+ + 0.0085871 phosphatidylethanolamine (dioctadecanoyl, n-C18:0) + 0.0085871 Phosphatidylethanolamine (14-methyl-hexadecanoyl, anteiso-C17) + 0.0085871 Phosphatidylethanolamine (15-methyl-hexadecanoyl, iso-C17) + 0.0085871 Phosphatidylglycerol (dioctadecanoyl, n-C18:0) + 0.0085871 Phosphatidylglycerol (14-methyl-hexadecanoyl, anteiso-C17) + 0.0085871 Phosphatidylglycerol (15-methyl-hexadecanoyl, iso-C17) + 0.17619 L-phenylalanine + 0.0079397 Protoheme + 0.16103 L-proline + Protein biosynthesis + 0.0079397 Putrescine + 0.0079397 Pyridoxal 5-phosphate + 0.0079397 Ubiquinone-8 + 0.0079397 Riboflavin + RNA transcription + 0.21675 L-serine + 0.0079397 Siroheme + 0.0079397 sulfate + 0.0079397 Spermidine + 0.0018061 Stearoyllipoteichoic acid (n=24), linked, unsubstituted + 0.0018061 Stearoyllipoteichoic acid (n=24), linked, N-acetyl-D-glucosamine + 0.0018061 Stearoyllipoteichoic acid (n=24), linked, D-alanine substituted + 0.0018061 Stearoyllipoteichoic acid (n=24), linked, glucose substituted + 0.0018061 minor teichoic acid (acetylgalactosamine glucose phosphate, n=30) + 0.0079397 5,6,7,8-Tetrahydrofolate + 0.0079397 Thiamine diphosphate + 0.18684 L-threonine + 0.054496 L-tryptophan + 0.11104 L-tyrosine + 0.0018061 Undecaprenyl diphosphate + 0.028225 UTP + 0.30772 L-valine + 0.0079397 Zinc -> 0.0072242 Peptidoglycan polymer (n-1 subunits) + 41.257 ADP + 0.0079397 apoprotein + Produced biomass + 0.0079397 Cobinamide + 0.0079397 5,6-Dimethylbenzimidazole + 45.354 H2O + 41.2491 phosphate + 0.1849 Diphosphate | cytosol | - | - | -
TMAOR2: Trimethylamine N-oxide reductase (demethylmenaquinol 8) | 2-Demethylmenaquinol 8 + H+ + Trimethylamine N-oxide -> 2-Demethylmenaquinone 8 + H2O + trimethylamine | cytosol | 1.6.6.9 | - | -